One subsystem of carveme_model (C-CoMP-STC/GEM-mit1002), a genome-scale metabolic model of an organism or community that the file does not name: 3 reactions.
The model file names no subsystems; reactions are grouped by the subsystem or pathway that their identifiers have in BiGG, VMH, KEGG or MetaCyc, so a group may be only a fragment of its pathway.

reaction | equation | compartment | EC | gene rule | PMID
Ferripyoverdine complex formation  P putida KT2440 specific | Iron (Fe3+) + Pyoverdine P putida specific <=> Ferrypyoverdine P putida KT2440 specific | extracellular space | - | none (spontaneous) | -
Ferric dicitrate chelation | 2 Citrate + Iron (Fe3+) <=> Fe(III)dicitrate | cytosol | - | none (spontaneous) | -
Ferric dicitrate reductase  fmn | 2 Fe(III)dicitrate + Reduced FMN => 4 Citrate + 2 Fe2+ + FMN C17H19N4O9P + 2 H+ | cytosol | - | - | -

Subsystem: Iron uptake and metabolism